KBase model GCF_001941805.1: Lipopolysaccharide Biosynthesis / Recycling
Organism: Acinetobacter junii
10 reactions.
The model file names no subsystems; reactions are grouped by the subsystem or pathway that their identifiers have in BiGG, VMH, KEGG or MetaCyc, so a group may be only a fragment of its pathway.

1. LPS heptose kinase I (LPS core synthesis) (rxn08708_c0)
   ATP + heptosyl-heptosyl-kdo2-lipidA -> ADP + 4 H+ + phospho-heptosyl-heptosyl-kdo2-lipidA  (cytosol)

2. heptosyltransferase III (LPS core synthesis) (rxn08712_c0)
   ADP-L-glycero-D-manno-heptose + phospho-heptosyl-heptosyl-kdo2-lipidA -> ADP + heptosyl-phospho-heptosyl-heptosyl-kdo2-lipidA  (cytosol)

3. LPS heptose kinase II (LPS core synthesis) (rxn08709_c0)
   ATP + heptosyl-phospho-heptosyl-heptosyl-kdo2-lipidA -> ADP + H+ + phospho-heptosyl-phospho-heptosyl-heptosyl-kdo2-lipidA  (cytosol)

4. 3-deoxy-D-manno-octulosonic acid transferase III (LPS core biosynthesis) (rxn08954_c0)
   CMP-KDO + phospho-heptosyl-phospho-heptosyl-heptosyl-kdo2-lipidA -> CMP + H+ + kdo-phospho-heptosyl-phospho-heptosyl-heptosyl-kdo2-lipidA  (cytosol)

5. rhamnosyltransferase I (LPS core biosynthesis) (rxn09225_c0)
   4 H+ + dTDP-rhamnose + kdo-phospho-heptosyl-phospho-heptosyl-heptosyl-kdo2-lipidA -> dTDP + inner core oligosaccharide lipid A  (cytosol)

6. glucosyltransferase I (LPS core synthesis) (rxn08618_c0)
   UDP-glucose + inner core oligosaccharide lipid A -> UDP + 4 H+ + glucosyl-inner core oligosaccharide lipid A  (cytosol)

7. galactosyltransferase I (LPS core synthesis) (rxn08583_c0)
   UDP-glucose + glucosyl-inner core oligosaccharide lipid A -> UDP + galactosyl-glucosyl-inner core oligosaccharide lipid A  (cytosol)

8. glucosyltransferase II (LPS core synthesis) (rxn08619_c0)
   UDP-glucose + galactosyl-glucosyl-inner core oligosaccharide lipid A -> UDP + glucosyl-galactosyl-glucosyl-inner core oligosaccharide lipid A  (cytosol)

9. glucosyltransferase III (LPS core synthesis) (rxn08620_c0)
   UDP-glucose + glucosyl-galactosyl-glucosyl-inner core oligosaccharide lipid A -> UDP + glucosyl-glucosyl-galactosyl-glucosyl-inner core oligosaccharide lipid A  (cytosol)

10. heptosyltransferase IV (LPS core synthesis) (rxn08713_c0)
   ADP-L-glycero-D-manno-heptose + glucosyl-glucosyl-galactosyl-glucosyl-inner core oligosaccharide lipid A -> ADP + core oligosaccharide lipid A  (cytosol)